One subsystem of Mergem of draft translated to metanetx (mergem v1.1.0) (natJimenez/eukaryo_methods), a genome-scale metabolic model of an organism or community that the file does not name: 3 reactions and 5 genes.
The model file names no subsystems; reactions are grouped by the subsystem or pathway that their identifiers have in BiGG, VMH, KEGG or MetaCyc, so a group may be only a fragment of its pathway.

- 4α-methyl-5α-cholesta-8-en-3-one + NADPH + H+ -> 4α-methyl-5α-cholesta-8-en-3-ol + NADP+ in the cytosol. 3-keto sterol reductase, encoded by gp_EGW__ONE____TWO____FIVE____EIGHT____EIGHT______FOUR____SIX______ONE__ or gp_EGW__ZERO____SIX____ONE____SIX____SEVEN______FOUR____SIX______ONE__ or gp_EGV__NINE____NINE____FOUR____SEVEN____SIX______FOUR____SIX______ONE__.
- 4,4-dimethyl-5-α-cholesta-8,14,24-trien-3-β-ol + NADPH + H+ -> 14-demethyllanosterol + NADP+ in the cytosol. 14-demethyllanosterol Δ14 reductase, encoded by gp_EGV__NINE____TWO____FIVE____ZERO____ZERO______FOUR____SIX______ONE__ or gp_EGW__ONE____TWO____TWO____FIVE____ZERO______FOUR____SIX______ONE__.
- H+ + 3-dehydro-4-methylzymosterol + NADPH -> 4α-methyl-5α-cholesta-8,24-dien-3β-ol + NADP+ in the cytosol. 3-keto sterol reductase, encoded by gp_EGW__ONE____TWO____FIVE____EIGHT____EIGHT______FOUR____SIX______ONE__ or gp_EGW__ZERO____SIX____ONE____SIX____SEVEN______FOUR____SIX______ONE__ or gp_EGV__NINE____NINE____FOUR____SEVEN____SIX______FOUR____SIX______ONE__.

Genes: gp_EGW__ONE____TWO____FIVE____EIGHT____EIGHT______FOUR____SIX______ONE__, gp_EGW__ZERO____SIX____ONE____SIX____SEVEN______FOUR____SIX______ONE__, gp_EGV__NINE____NINE____FOUR____SEVEN____SIX______FOUR____SIX______ONE__, gp_EGV__NINE____TWO____FIVE____ZERO____ZERO______FOUR____SIX______ONE__, gp_EGW__ONE____TWO____TWO____FIVE____ZERO______FOUR____SIX______ONE__

Subsystem: sterol biosynthesis (methylotrophs)